One subsystem of bin_026 (David-Lee86/min-com-choc), a genome-scale metabolic model of an organism or community that the file does not name: 3 reactions and 8 genes.

- H+ + 2 pyruvate -> (S)-2-acetolactate + CO2 in the cytosol. (S)-2-acetolactate pyruvate-lyase (carboxylating), encoded by (bin_026_contig364_8763_10328_+) or (bin_026_contig340_20904_21662_+) or (bin_026_contig340_20500_20841_+) or (bin_026_contig364_10386_10646_+) or (bin_026_contig340_20276_20503_+) or (bin_026_contig340_21707_21952_+).
- (S)-2-acetolactate + an oxidized electron carrier + H+ -> diacetyl + CO2 + a reduced two electron carrier in the cytosol. RXN-6081, no gene assigned.
- diacetyl + NADH + H+ -> (R)-acetoin + NAD+ in the cytosol. (R)-Acetoin:NAD+ oxidoreductase, encoded by (bin_026_contig169_5674_6327_+) or (bin_026_contig169_6381_6719_+).

Genes: bin_026_contig364_8763_10328_+, bin_026_contig340_20904_21662_+, bin_026_contig340_20500_20841_+, bin_026_contig364_10386_10646_+, bin_026_contig340_20276_20503_+, bin_026_contig340_21707_21952_+, bin_026_contig169_5674_6327_+, bin_026_contig169_6381_6719_+

Subsystem: pyruvate fermentation to (R)-acetoin I